# D-Arabinose Degradation I (SMP0343259)

Organism: Haemophilus sputorum CCUG 13788
Category: Metabolite Pathway / Metabolic
Propagated by homology from SMP0002052

## Summary
Wild-Type E.coli K-12 can not directly use D-arabinose as a sole source of carbon and energy; hence, E.coli uses the enzymes of the fucose degradation pathway to degrade D-arabinose for further utilization. D-arabinose can be metabolized to form dihydroxy-acetone phosphate for entering the central metabolism. Glycolaldehyde can be further catalyzed to form glycolic acid by lactaldehyde dehydrogenase.